superpathway of 5-aminoimidazole ribonucleotide biosynthesis in Parabacteroides distasonis ATCC 8503
Subsystem of Generated by homology with MetaCyc database (JunGeng/Microbiota-D3), a genome-scale metabolic model of Parabacteroides distasonis ATCC 8503. It holds 3 reactions and 3 genes.

reaction | equation | compartment | EC | gene rule | PMID
phosphoribosylaminemdashglycine ligase;phosphoribosylglycinamidine synthetase;phosphoribosylglycinamide ligase | 5-phospho-beta-D-ribosylamine + ATP + glycine => N1-(5-phospho-beta-D-ribosyl)glycinamide + ADP + H+ + phosphate | system | 6.3.4.13 | WP_011967141.1 | -
phosphoribosylglycinamide formyltransferase | N1-(5-phospho-beta-D-ribosyl)glycinamide + ATP + formate => N2-formyl-N1-(5-phospho-beta-D-ribosyl)glycinamide + ADP + H+ + phosphate | system | - | WP_005859304.1 | -
phosphoribosylformylglycinamidine synthase;phosphoribosylformylglycinamide synthetase;phosphoribosylformylglycinamidine synthetase | N2-formyl-N1-(5-phospho-beta-D-ribosyl)glycinamide + ATP + L-glutamine + H2O => 2-(formamido)-N1-(5-phospho-beta-D-ribosyl)acetamidine + ADP + L-glutamate + H+ + phosphate | system | 6.3.5.3 | WP_011966882.1 | -